Cardiolipin Biosynthesis CL(i-16:0/a-17:0/a-21:0/23:0) (PW578741)

Organism: Bos taurus
Category: Metabolic
Propagated by homology from PW375070

Summary
Cardiolipin (CL) is an important component of the inner mitochondrial membrane where it constitutes about 20% of the total lipid composition. It is essential for the optimal function of numerous enzymes that are involved in mitochondrial energy metabolism (Wikipedia). Cardiolipin biosynthesis occurs mainly in the mitochondria, but there also exists an alternative synthesis route for CDP-diacylglycerol that takes place in the endoplasmic reticulum. This second route may supplement this pathway. All membrane-localized enzymes are coloured dark green in the image. First, dihydroxyacetone phosphate (or glycerone phosphate) from glycolysis is used by the cytosolic enzyme glycerol-3-phosphate dehydrogenase [NAD(+)] to synthesize sn-glycerol 3-phosphate. Second, the mitochondrial outer membrane enzyme glycerol-3-phosphate acyltransferase esterifies an acyl-group to the sn-1 position of sn-glycerol 3-phosphate to form 1-acyl-sn-glycerol 3-phosphate (lysophosphatidic acid or LPA). Third, the enzyme 1-acyl-sn-glycerol-3-phosphate acyltransferase converts LPA into phosphatidic acid (PA or 1,2-diacyl-sn-glycerol 3-phosphate) by esterifying an acyl-group to the sn-2 position of the glycerol backbone. PA is then transferred to the inner mitochondrial membrane to continue cardiolipin synthesis. Fourth, magnesium-dependent phosphatidate cytidylyltransferase catalyzes the conversion of PA into CDP-diacylglycerol. Fifth, CDP-diacylglycerol--glycerol-3-phosphate 3-phosphatidyltransferase synthesizes phosphatidylglycerophosphate (PGP). Sixth, phosphatidylglycerophosphatase and protein-tyrosine phosphatase dephosphorylates PGP to form phosphatidylglycerol (PG). Last, cardiolipin synthase catalyzes the synthesis of cardiolipin by transferring a phosphatidyl group from a second CDP-diacylglycerol to PG. It requires a divalent metal cation cofactor.

Reactions among these elements
1. Dihydroxyacetone phosphate + NADH => Glycerol 3-phosphate + NAD; catalyst: Glycerol-3-phosphate dehydrogenase [NAD(+)], cytoplasmic (GPD1)

Proteins
Glycerol-3-phosphate dehydrogenase [NAD(+)], cytoplasmic (GPD1, Q5EA88); Glycerol-3-phosphate dehydrogenase [NAD(+)], cytoplasmic (GPD1, Q2HJE6); Phosphatidate cytidylyltransferase 2 (CDS2, A0JNC1); CDP-diacylglycerol--glycerol-3-phosphate 3-phosphatidyltransferase, mitochondrial (PGS1, Q2KJ28); Glycerol-3-phosphate acyltransferase; 1-Acyl-sn-glycerol-3-phosphate acyltransferase epsilon; Phosphatidylglycerophosphatase and protein-tyrosine phosphatase 1; Cardiolipin synthase

Genes in the diagram
GPAM, AGPAT4, PTPMT1, CRLS1

Metabolites
Anteisoheptadecanoyl-CoA; CDP-DG(i-16:0/a-17:0); Coenzyme A; Cytidine monophosphate; Cytidine triphosphate; Dihydroxyacetone phosphate; Glycerol 3-phosphate; Hydrogen Ion; Isohexadecanoyl-CoA; NAD; NADH; PG(16:0/16:0); Phosphate; Pyrophosphate; Water